BPE_RA3 (Devlin-Moyer/macaw): Thiamine metabolism
Organism: an organism or community that the file does not name
14 reactions and 10 genes.

- ATP + 4-Amino-5-hydroxymethyl-2-methylpyrimidine <-> ADP + 4-Amino-2-methyl-5-(phosphooxymethyl)pyrimidine in the system. ATP:4-amino-5-hydroxymethyl-2-methylpyrimidine 5-phosphotransferase (EC 2.7.1.49), encoded by BP3598.
- S-Adenosyl-L-methionine + Aminoimidazole ribotide <-> Formate + L-Methionine + CO + 4-Amino-2-methyl-5-(phosphooxymethyl)pyrimidine + 5'-Deoxyadenosine in the system. 5-amino-1-(5-phospho-D-ribosyl)imidazole formate-lyase (decarboxylating, 4-amino-2-methyl-5-phosphomethylpyrimidine-forming) (EC 4.1.99.17), encoded by BP0206.
- ATP + 4-Amino-2-methyl-5-(phosphooxymethyl)pyrimidine <-> ADP + 4-Amino-5-hydroxymethyl-2-methylpyrimidine diphosphate in the system. ATP:4-amino-2-methyl-5-phosphomethylpyrimidine phosphotransferase (EC 2.7.4.7), encoded by BP3598.
- 4-Methyl-5-(2-phosphooxyethyl)thiazole + 4-Amino-5-hydroxymethyl-2-methylpyrimidine diphosphate <-> Diphosphate + Thiamin monophosphate in the system. 2-methyl-4-amino-5-hydroxymethylpyrimidine-diphosphate:4-methyl-5-(2-phosphoethyl)-thiazole 2-methyl-4-aminopyridine-5-methenyltransferase (EC 2.5.1.3), encoded by BP0316.
- H2O + Thiamin diphosphate <-> Orthophosphate + Thiamin monophosphate in the system. Thiamin diphosphate phosphohydrolase (EC 3.6.1.15, 3.6.1.-), encoded by BP2689.
- ATP + Thiamin monophosphate <-> ADP + Thiamin diphosphate in the system. ATP:thiamin-phosphate phosphotransferase (EC 2.7.4.16), encoded by BP3487.
- ADP + Thiamin diphosphate <-> AMP + Thiamin triphosphate in the system. ADP:thiamin-diphosphate phosphotransferase (EC 2.7.4.3), encoded by BP2769.
- H2O + Thiamin monophosphate <-> Orthophosphate + Thiamine in the system. thiamin monophosphate phosphohydrolase (EC 3.1.3.1, 3.1.3.2, 3.1.3.100), encoded by BP2689.
- 4-Amino-5-hydroxymethyl-2-methylpyrimidine diphosphate + 2-(2-Carboxy-4-methylthiazol-5-yl)ethyl phosphate <-> CO2 + Diphosphate + Thiamin monophosphate in the system. 2-methyl-4-amino-5-hydroxymethylpyrimidine-diphosphate:2-(2-carboxy-4-methylthiazol-5-yl)ethyl phosphate 2-methyl-4-aminopyrimidine-5-methenyltransferase (EC 2.5.1.3), encoded by BP0316.
- Pyruvate + D-Glyceraldehyde 3-phosphate <-> CO2 + 1-Deoxy-D-xylulose 5-phosphate in the system. 1-Deoxy-D-xylulose-5-phosphate pyruvate-lyase (carboxylating) (EC 2.2.1.7), encoded by BP2798.
- 1-Deoxy-D-xylulose 5-phosphate + Iminoglycine + Thiocarboxy-[sulfur-carrier protein] <-> 2 H2O + Sulfur-carrier protein + 2-[(2R,5Z)-2-Carboxy-4-methylthiazol-5(2H)-ylidene]ethyl phosphate in the system. 1-deoxy-D-xylulose 5-phosphate:thiol sulfurtransferase (EC 2.8.1.10), encoded by BP3597.
- ATP + Sulfur-carrier protein <-> Diphosphate + Adenylyl-[sulfur-carrier protein] in the system. ATP:[sulfur-carrier protein] adenylyltransferase (EC 2.7.7.73, 2.7.7.80), encoded by BP0610.
- Reduced acceptor + [Enzyme]-S-sulfanylcysteine + Adenylyl-[sulfur-carrier protein] <-> AMP + Acceptor + [Enzyme]-cysteine + Thiocarboxy-[sulfur-carrier protein] in the system. [enzyme]-S-sulfanyl-L-cysteine:adenylyl-[sulfur-carrier protein] sulfurtransferase (EC 2.8.1.11, 2.8.1.-), encoded by BP0610.
- L-Cysteine + [Enzyme]-cysteine <-> L-Alanine + [Enzyme]-S-sulfanylcysteine in the system. L-cysteine:[enzyme]-cysteine sulfurtransferase (EC 2.8.1.7), encoded by BP1799.